One subsystem of AGORA 1.03 Cedecea davisae DSM 4568, a genome-scale metabolic model of Cedecea davisae DSM 4568: 3 reactions and 6 genes.

1. Superoxide Dismutase, EC 1.15.1.1
   2 H+ + 2 superoxide => Hydrogen peroxide + O2  (cytosol)
   Genes: g.32230.CDS.4114 or g.32230.CDS.1287 or g.32230.CDS.3622

2. hydrogen peroxide reductase (thioredoxin), EC 1.11.1.15, 1.11.1.16
   Hydrogen peroxide + Reduced thioredoxin => 2 H2O + Oxidized thioredoxin  (cytosol)
   Genes: g.32230.CDS.4409

3. Hydrogen-Peroxide:Hydrogen-Peroxide Oxidoreductase Ec:1.11.1.6
   2 Hydrogen peroxide => 2 H2O + O2  (cytosol)
   Genes: (g.32230.CDS.1368 or g.32230.CDS.2876) or (g.32230.CDS.2876 or g.32230.CDS.1368)

Subsystem: ROS detoxification